Pathway: ABC transporters - Bacillus cereus AH187
KEGG pathway bcr02010
Organism: Bacillus cereus AH187 (Prokaryotes > Bacteria > Bacilli > Bacillus)
Projected from a reference pathway through KEGG orthologs, so not all of it need apply to this organism.
Only part of this genome's gene assignments is listed here.
Class: Environmental Information Processing > Membrane transport

## Interactions and regulation (reference wiring, genes placed by orthology)
* Key: -> activation, -| inhibition, => induced expression, =| repressed expression, --- binding, -+- dissociation, ..> indirect effect, -/- lost interaction, ... state change.
* Orthophosphate is linked to the complex of pstB + BCAH187_A0845 [pstC] + phoX (relation type not given)
* Orthophosphoric monoester is linked to the complex of BCAH187_A3745 [phnC] + BCAH187_A3743 [phnE] (relation type not given)
* Alkanesulfonate is linked to the complex of BCAH187_A2968 [ssuB] + BCAH187_A2967 [ssuA] (relation type not given)
* L-Aspartate/L-Glutamate/L-Glutamine is linked to BCAH187_A0768 [peb1C] (relation type not given)
* Spermidine/Putrescine is linked to the complex of potA + potB + potC + potD (relation type not given)
* Fe3+ is linked to BCAH187_A1865 [afuC] (relation type not given)
* Molybdate is linked to the complex of modB + modA (relation type not given)
* L-Cystine is linked to the complex of BCAH187_A1037 [tcyC] + BCAH187_A1035 [tcyA] (relation type not given)
* L-Arginine/L-Lysine/L-Histidine is linked to the complex of BCAH187_A4284 [artQ] + BCAH187_A4283 [artR] (relation type not given)
* Betaine/Choline/L-Proline is linked to the complex of proV2 + BCAH187_A2837 [proW] (relation type not given)
* Betaine/Choline/L-Proline is linked to the complex of proV1 + BCAH187_A2390 [opuC] (relation type not given)
* Galactose oligosaccharide/Cyclomaltodextrin/Maltodextrin is linked to the complex of malD + malC (relation type not given)
* Oligopeptide is linked to BCAH187_A3608 [oppA] (relation type not given)
* N-Acetyl-D-glucosamine is linked to the complex of BCAH187_A2103 [ngcF] + BCAH187_A2102 [ngcE] (relation type not given)
* Adenosine/Inosine/Uridine is linked to BCAH187_A3838 [nupA] (relation type not given)
* Zinc cation is linked to the complex of BCAH187_A4415 [znuC] + BCAH187_A2136 [znuA] (relation type not given)
* AI-2/D-Ribose/D-Xylose is linked to the complex of rbsA/BCAH187_A3218 [rbsA] + rbsC + BCAH187_A3216 [rbsB] (relation type not given)
* AI-2 is linked to BCAH187_A3014 [lsrD] (relation type not given)
* Biotin is linked to BCAH187_A2710 [ecfT] (relation type not given)
* sn-Glycerol 3-phosphate is linked to BCAH187_A0697 [ugpC] (relation type not given)

## Genes
* proV2 (BCAH187_A2838): glycine betaine/L-proline ABC transporter, ATP-binding protein [K02000; EC 7.6.2.9]
* BCAH187_A2837: glycine betaine/L-proline ABC transporter, permease protein [K02001]
* BCAH187_A1865: ABC transporter, ATP-binding protein [K02010; EC 7.2.2.7]
* modB (BCAH187_A0244): molybdate transport system permease protein [K02018]
* modA (BCAH187_A0245): molybdate transport system substrate-binding protein [K02020]
* pstB (BCAH187_A4402): phosphate ABC transporter, ATP-binding protein [K02036; EC 7.3.2.1]
* BCAH187_A0845: putative phosphate ABC transporter, permease protein [K02037]
* phoX (BCAH187_A4405): phosphate ABC transporter, phosphate-binding protein [K02040]
* BCAH187_A3745: phosphonate ABC transporter, ATP-binding protein [K02041; EC 7.3.2.2]
* BCAH187_A3743: phosphonate ABC transporter, permease protein [K02042]
* BCAH187_A1035: amino acid ABC transporter, amino acid-binding protein [K02424]
* BCAH187_A0697: putative glycerol-3-phosphate ABC transporter, ATP-binding protein [K05816; EC 7.6.2.10]
* BCAH187_A2390: glycine betaine/L-proline ABC transporter, permease and substrate-binding protein [K05845]
* proV1 (BCAH187_A2389): glycine betaine/L-proline ABC transporter, ATP-binding protein [K05847; EC 7.6.2.9]
* rbsD (BCAH187_A0795): ribose ABC transporter protein [K06726; EC 5.4.99.62]
* ftsX (BCAH187_A5346): cell division transport system permease protein [K09811]
* ftsE (BCAH187_A5347): cell division transport system ATP-binding protein [K09812]
* BCAH187_A2136: putative adhesion lipoprotein [K09815]
* BCAH187_A4415: putative cation ABC transporter, ATP-binding protein [K09817; EC 7.2.2.20]
* BCAH187_A1037: amino acid ABC transporter, ATP-binding protein [K10010; EC 7.4.2.1]
* BCAH187_A0768: amino acid ABC transporter, ATP-binding protein [K10041; EC 7.4.2.1]
* BCAH187_A2102: N-acetylglucosamine transport system substrate-binding protein [K10200]
* BCAH187_A2103: N-acetylglucosamine transport system permease protein [K10201]
* BCAH187_A3216: periplasmic binding protein/LacI transcriptional regulator [K10439]
* rbsC (BCAH187_A0797): ribose ABC transporter, permease protein [K10440]
* rbsA (BCAH187_A0796): ribose ABC transporter, ATP-binding protein [K10441; EC 7.5.2.7]
* BCAH187_A3218: ribose import ATP-binding protein RbsA [K10441; EC 7.5.2.7]
* BCAH187_A3014: putative ribose ABC transporter, permease protein [K10557]
* potD (BCAH187_A1442): spermidine/putrescine transport system substrate-binding protein [K11069]
* potC (BCAH187_A1441): spermidine/putrescine transport system permease protein [K11070]
* potB (BCAH187_A1440): spermidine/putrescine transport system permease protein [K11071]
* potA (BCAH187_A1439): spermidine/putrescine ABC transporter, ATP-binding protein [K11072; EC 7.6.2.11]
* BCAH187_A2967: putative sulfonate ABC transporter, sulfonate-binding protein [K15553]
* BCAH187_A2968: putative sulfonate ABC transporter, ATP-binding protein [K15555; EC 7.6.2.14]
* BCAH187_A3608: putative oligopeptide ABC transporter, oligopeptide-binding protein [K15580]
* malC (BCAH187_A4137): arabinogalactan oligomer / maltooligosaccharide transport system permease protein [K15771]
* malD (BCAH187_A4136): arabinogalactan oligomer / maltooligosaccharide transport system permease protein [K15772]
* BCAH187_A2044: transport ATP-binding protein CydC [K16013]
* BCAH187_A2710: cobalt transport protein [K16785]
* BCAH187_A4284: amino acid ABC transporter, permease protein [K17077]
* BCAH187_A2061: ABC transporter, permease/ATP-binding protein [K18104; EC 7.6.2.2]
* BCAH187_A3719: ABC transporter, permease/ATP-binding protein [K18890]
* BCAH187_A3810: putative bacteriocin ABC transporter, permease protein subunit [K20492]
* BCAH187_A4283: amino acid ABC transporter, ATP-binding protein [K23060; EC 7.4.2.1]
* BCAH187_A3838: sugar ABC transporter, ATP-binding protein [K23537]
